378_genome (pavan-kumar-s/community_modelling): 1,5-anhydrofructose degradation
Organism: an organism or community that the file does not name
7 reactions and 2 genes.

- D-glucose-6-phosphate ⇌ D-fructose-6-phosphate in the cytosol. D-glucose-6-phosphate aldose-ketose-isomerase (EC 5.3.1.9), encoded by NODE_3_85712_87049.
- D-mannose-6-phosphate ⇌ D-fructose-6-phosphate in the cytosol. D-mannose-6-phosphate aldose-ketose-isomerase (EC 5.3.1.8), no gene assigned.
- beta-D-Glucose 6-phosphate ⇌ D-fructose-6-phosphate in the cytosol. beta-D-Glucose 6-phosphate ketol-isomerase (EC 5.3.1.9), encoded by NODE_3_85712_87049.
- ATP + D-Mannose → H+ + ADP + D-mannose-6-phosphate in the cytosol. ATP:D-mannose 6-phosphotransferase (EC 2.7.1.7), encoded by NODE_3_459938_458976.
- D-mannose-6-phosphate ⇌ 6-O-phosphonato-beta-D-fructofuranose in the cytosol. D-mannose-6-phosphate aldose-ketose-isomerase (EC 5.3.1.8), no gene assigned.
- 6-O-phosphonato-alpha-D-glucopyranose ⇌ 6-O-phosphonato-beta-D-fructofuranose in the cytosol. alpha-D-Glucose 6-phosphate ketol-isomerase (EC 5.3.1.9), encoded by NODE_3_85712_87049.
- D-glucose-6-phosphate ⇌ beta-D-Glucose 6-phosphate in the cytosol. alpha-D-Glucose 6-phosphate ketol-isomerase (EC 5.3.1.9), encoded by NODE_3_85712_87049.

Genes: NODE_3_85712_87049, NODE_3_459938_458976